10-trans-heptadecenoyl-CoA degradation (MFE-dependent, yeast) in an organism or community that the file does not name
Subsystem of 382_genome (pavan-kumar-s/community_modelling), a genome-scale metabolic model of an organism or community that the file does not name. It holds 19 reactions and 4 genes.

reaction | equation | compartment | EC | gene rule | PMID
rxn00598_c0: Succinyl-CoA:acetyl-CoA C-acyltransferase | CoA + 3-Oxoadipyl-CoA -> Acetyl-CoA + Succinyl-CoA | cytosol | 2.3.1.16 | NODE_1_1004369_1003062 or NODE_1_2610242_2609082 or NODE_1_875269_876444 or NODE_1_1499623_1498448 | -
rxn00676_c0: acetyl-CoA:propanoyl-CoA 2-C-acetyltransferase | Acetyl-CoA + Propionyl-CoA <-> CoA + 2-Methylacetoacetyl-CoA | cytosol | 2.3.1.16 | NODE_1_1004369_1003062 or NODE_1_2610242_2609082 or NODE_1_875269_876444 or NODE_1_1499623_1498448 | -
rxn00874_c0: butanoyl-CoA:acetyl-CoA C-butanoyltransferase | Acetyl-CoA + Butyryl-CoA <-> CoA + 3-Oxohexanoyl-CoA | cytosol | 2.3.1.16, 2.3.1.9 | NODE_1_2610242_2609082 or NODE_1_1004369_1003062 or NODE_1_875269_876444 or NODE_1_1499623_1498448 | -
rxn02680_c0: Octanoyl-CoA:acetyl-CoA C-acyltransferase | Acetyl-CoA + Octanoyl-CoA <-> CoA + 3-Oxodecanoyl-CoA | cytosol | 2.3.1.16 | NODE_1_1004369_1003062 or NODE_1_2610242_2609082 or NODE_1_875269_876444 or NODE_1_1499623_1498448 | -
rxn02804_c0: myristoyl-CoA:acetylCoA C-myristoyltransferase | Acetyl-CoA + Myristoyl-CoA <-> CoA + 3-Oxopalmitoyl-CoA | cytosol | 2.3.1.16 | NODE_1_1004369_1003062 or NODE_1_2610242_2609082 or NODE_1_875269_876444 or NODE_1_1499623_1498448 | -
rxn03243_c0: Decanoyl-CoA:acetyl-CoA C-acyltransferase | Acetyl-CoA + Decanoyl-CoA <-> CoA + 3-Oxododecanoyl-CoA | cytosol | 2.3.1.16 | NODE_1_1004369_1003062 or NODE_1_2610242_2609082 or NODE_1_875269_876444 or NODE_1_1499623_1498448 | -
rxn03248_c0: Hexanoyl-CoA:acetyl-CoA C-acyltransferase | Acetyl-CoA + Hexanoyl-CoA <-> CoA + 3-Oxooctanoyl-CoA | cytosol | 2.3.1.16 | NODE_1_1004369_1003062 or NODE_1_2610242_2609082 or NODE_1_875269_876444 or NODE_1_1499623_1498448 | -
rxn03796_c0: rxn03796 | CoA + Benzoyl acetyl-CoA <-> H+ + Acetyl-CoA + Benzoyl-CoA | cytosol | 2.3.1.16 | NODE_1_1004369_1003062 or NODE_1_2610242_2609082 or NODE_1_875269_876444 or NODE_1_1499623_1498448 | -
rxn05831_c0: Acyl-CoA:acetyl-CoA C-acyltransferase | Acetyl-CoA + Acyl-CoA <-> CoA + 3-Oxoacyl-CoA | cytosol | 2.3.1.16 | NODE_1_1004369_1003062 or NODE_1_2610242_2609082 or NODE_1_875269_876444 or NODE_1_1499623_1498448 | -
rxn06510_c0: Lauroyl-CoA:acetyl-CoA C-acyltransferase | Acetyl-CoA + Lauroyl-CoA <-> CoA + 3-Oxotetradecanoyl-CoA | cytosol | 2.3.1.16 | NODE_1_1004369_1003062 or NODE_1_2610242_2609082 or NODE_1_875269_876444 or NODE_1_1499623_1498448 | -
rxn07681_c0: rxn07681 | Acetyl-CoA + OPC6-CoA <-> CoA + 3-Oxo-OPC8-CoA | cytosol | 2.3.1.16 | NODE_1_1004369_1003062 or NODE_1_2610242_2609082 or NODE_1_875269_876444 or NODE_1_1499623_1498448 | -
rxn07685_c0: rxn07685 | Acetyl-CoA + OPC4-CoA <-> CoA + 3-Oxo-OPC6-CoA | cytosol | 2.3.1.16 | NODE_1_1004369_1003062 or NODE_1_2610242_2609082 or NODE_1_875269_876444 or NODE_1_1499623_1498448 | -
rxn07689_c0: rxn07689 | Acetyl-CoA + (+)-7-Isojasmonic acid CoA <-> CoA + 3-Oxo-OPC4-CoA | cytosol | 2.3.1.16 | NODE_1_1004369_1003062 or NODE_1_2610242_2609082 or NODE_1_875269_876444 or NODE_1_1499623_1498448 | -
rxn07727_c0: rxn07727 | Acetyl-CoA + (4Z,7Z,10Z,13Z,16Z,19Z)-Docosahexaenoyl-CoA <-> CoA + (6Z,9Z,12Z,15Z,18Z,21Z)-3-Oxotetracosahexa-6,9,12,15,18,21-enoyl-CoA | cytosol | 2.3.1.16 | NODE_1_1004369_1003062 or NODE_1_2610242_2609082 or NODE_1_875269_876444 or NODE_1_1499623_1498448 | -
rxn07743_c0: rxn07743 | Acetyl-CoA + (4Z,7Z,10Z,13Z,16Z)-Docosapentaenoyl-CoA <-> CoA + (6Z,9Z,12Z,15Z,18Z)-3-Oxotetracosapenta-6,9,12,15,18-enoyl-CoA | cytosol | 2.3.1.16 | NODE_1_1004369_1003062 or NODE_1_2610242_2609082 or NODE_1_875269_876444 or NODE_1_1499623_1498448 | -
rxn07880_c0: 7-methyl-3-oxo-6-octenoyl-CoA:acetyl-CoA C-acyltransferase | CoA + 7-Methyl-3-oxo-6-octenoyl-CoA <-> Acetyl-CoA + 5-Methylhex-4-enoyl-CoA | cytosol | 2.3.1.16 | NODE_1_1004369_1003062 or NODE_1_2610242_2609082 or NODE_1_875269_876444 or NODE_1_1499623_1498448 | -
rxn07884_c0: 3-methylcrotonyl-CoA:acetyl-CoA C-acyltransferase | CoA + 5-Methyl-3-oxo-4-hexenoyl-CoA <-> H+ + Acetyl-CoA + Dimethylacryloyl-CoA | cytosol | 2.3.1.16 | NODE_1_1004369_1003062 or NODE_1_2610242_2609082 or NODE_1_875269_876444 or NODE_1_1499623_1498448 | -
rxn03288_c0: acetyl-CoA C-acyltransferase, putative / 3-ketoacyl-CoA thiolase, putative | CoA + 3alpha,7alpha-Dihydroxy-5beta-24-oxocholestanoyl-CoA -> Propionyl-CoA + Chenodeoxyglycocholoyl-CoA | cytosol | 2.3.1.16 | NODE_1_1004369_1003062 or NODE_1_2610242_2609082 or NODE_1_875269_876444 or NODE_1_1499623_1498448 | -
rxn08767_c0: 3-ketoacyl-CoA thiolase | CoA + 3-Oxostearoyl-CoA -> H+ + Acetyl-CoA + Palmitoyl-CoA | cytosol | 2.3.1.16 | NODE_1_1004369_1003062 or NODE_1_2610242_2609082 or NODE_1_875269_876444 or NODE_1_1499623_1498448 | -